iJO1366 (zakandrewking/escher): Cysteine Metabolism
Organism: Escherichia coli str. K-12 substr. MG1655
13 reactions and 25 genes.

- H2O + Cys-Gly → L-Cysteine + Glycine in the cytosol. alanyl aminopeptidase (cys-gly) (EC 3.4.11.1, 3.4.11.2, 3.4.11.23), encoded by pepD [b0237] or pepN [b0932] or pepA [b4260] or pepB [b2523].
- L-Cysteine + H2O → Pyruvate + Ammonium + Hydrogen sulfide in the cytosol. Cysteine Desulfhydrase (EC 4.4.1.1, 4.4.1.28, 4.4.1.8), encoded by tnaA [b3708] or metC [b3008].
- O-Acetyl-L-serine + Hydrogen sulfide → L-Cysteine + Acetate + H+ in the cytosol. cysteine synthase (EC 2.5.1.47, 2.5.1.65), encoded by cysK [b2414] or cysM [b2421].
- H2O + D-Cysteine → Pyruvate + Ammonium + Hydrogen sulfide in the cytosol. D-cysteine desulfhydrase (EC 4.4.1.15), encoded by dcyD [b1919].
- 2 H+ + 3-Sulfino-L-alanine → sulfur dioxide + L-Alanine in the cytosol. L-cysteine sulfinic acid desulfurase (EC 4.1.1.12, 4.4.1.1), encoded by csdA [b2810].
- Hydrogen cyanide + Mercaptopyruvate → H+ + Pyruvate + Thiocyanate in the cytosol. 3-mercaptopyruvate sulfurtransferase (EC 2.8.1.2), encoded by sseA [b2521].
- H2O + ATP + Sulfate + GTP → GDP + Adenosine 5'-phosphosulfate + Diphosphate + Phosphate in the cytosol. Sulfate adenyltransferase (EC 2.7.7.4), encoded by cysN [b2751] and cysD [b2752].
- ATP + Adenosine 5'-phosphosulfate → 3'-Phosphoadenylyl sulfate + H+ + ADP in the cytosol. adenylyl-sulfate kinase (EC 2.7.1.25), encoded by cysC [b2750].
- 3'-Phosphoadenylyl sulfate + Reduced thioredoxin → Sulfite + Adenosine 3',5'-bisphosphate + Oxidized thioredoxin + 2 H+ in the cytosol. phosphoadenylyl-sulfate reductase (thioredoxin) (EC 1.8.4.8), encoded by (cysH [b2762] and trxC [b2582]) or (cysH [b2762] and trxA [b3781]).
- H2O + Adenosine 3',5'-bisphosphate → Phosphate + AMP in the cytosol. 3',5'-bisphosphate nucleotidase (EC 3.1.3.7, 3.1.3.97), encoded by cysQ [b4214].
- 3 NADPH + Sulfite + 5 H+ → 3 H2O + 3 NADP+ + Hydrogen sulfide in the cytosol. sulfite reductase (NADPH2), encoded by cysI [b2763] and cysJ [b2764].
- glutaredoxin (reduced) + 3'-Phosphoadenylyl sulfate → Sulfite + Adenosine 3',5'-bisphosphate + 2 H+ + glutaredoxin (oxidized) in the cytosol. phosphoadenylyl-sulfate reductase (glutaredoxin) (EC 1.8.4.8), encoded by (cysH [b2762] and grxA [b0849]) or (cysH [b2762] and grxB [b1064]) or (cysH [b2762] and grxD [b1654]) or (cysH [b2762] and grxC [b3610]).
- L-Serine + Acetyl-CoA ⇌ O-Acetyl-L-serine + CoA in the cytosol. serine O-acetyltransferase (EC 2.3.1.30), encoded by cysE [b3607].